Gut microbiome atlas model msp_0308: Glycolysis / Gluconeogenesis
Organism: [Clostridium] saccharolyticum 2 (metagenomic species pangenome msp_0308)
22 reactions.
The model file names no subsystems; reactions are grouped by the subsystem or pathway that their identifiers have in BiGG, VMH, KEGG or MetaCyc, so a group may be only a fragment of its pathway.

1. ATP:oxaloacetate carboxy-lyase (transphosphorylating) (rxn00247), EC 4.1.1.49
   ATP + Oxaloacetate + H+ -> ADP + CO2 + Phosphoenolpyruvate  (cytosol)

2. ATP:pyruvate O2-phosphotransferase (rxn00148), EC 2.7.1.40
   ADP + Phosphoenolpyruvate -> ATP + Pyruvate  (cytosol)

3. pyruvate:thiamin diphosphate acetaldehydetransferase (rxn00011), EC 1.2.4.1, 2.2.1.6, 4.1.1.1
   Pyruvate + TPP + H+ -> CO2 + 2-Hydroxyethyl-ThPP  (cytosol)

4. (S)-Lactate:NAD+ oxidoreductase (rxn00499), EC 1.1.1.27
   NADH + Pyruvate + H+ -> NAD + L-Lactate  (cytosol)

5. pyruvate:ferredoxin 2-oxidoreductase (CoA-acetylating) (rxn13974), EC 1.2.7.1
   CoA + Pyruvate + 2 Oxidizedferredoxin -> CO2 + Acetyl-CoA + 2 H+ + 2 Reducedferredoxin  (cytosol)

6. acetyl-CoA:enzyme N6-(dihydrolipoyl)lysine S-acetyltransferase (rxn01871), EC 2.3.1.12
   Acetyl-CoA + Dihydrolipoamide <-> CoA + S-Acetyldihydrolipoamide  (cytosol)

7. 2-Phospho-D-glycerate hydro-lyase (rxn00459), EC 4.2.1.11
   2-Phospho-D-glycerate <-> H2O + Phosphoenolpyruvate  (cytosol)

8. Ethanol:NAD+ oxidoreductase (rxn00543), EC 1.1.1.1, 1.1.1.71
   NAD + Ethanol <-> NADH + H+ + Acetaldehyde  (cytosol)

9. Acetaldehyde:NAD+ oxidoreductase (rxn00506), EC 1.2.1.3, 1.2.1.5
   H2O + NAD + Acetaldehyde -> NADH + Acetate + 2 H+  (cytosol)

10. Acetate:CoA ligase (AMP-forming) (rxn00175), EC 6.2.1.1
   ATP + CoA + Acetate + H+ -> PPi + AMP + Acetyl-CoA  (cytosol)

11. alpha-D-Glucose 1-phosphate 1,6-phosphomutase (rxn00704), EC 5.4.2.2, 5.4.2.5
   Glucose-1-phosphate <-> D-glucose-6-phosphate  (cytosol)

12. alpha-D-Glucose 6-phosphate ketol-isomerase (rxn01977), EC 5.1.3.15, 5.3.1.9
   D-glucose-6-phosphate <-> beta-D-Glucose 6-phosphate  (cytosol)

13. beta-D-Glucose 6-phosphate ketol-isomerase (rxn02380), EC 5.3.1.9
   beta-D-Glucose 6-phosphate <-> D-fructose-6-phosphate  (cytosol)

14. D-Glyceraldehyde-3-phosphate ketol-isomerase (rxn00747), EC 5.3.1.1
   Glyceraldehyde3-phosphate <-> Glycerone-phosphate  (cytosol)

15. D-Glyceraldehyde-3-phosphate:NAD+ oxidoreductase(phosphorylating) (rxn00781), EC 1.2.1.12, 1.2.1.13, 1.2.1.59
   NAD + Phosphate + Glyceraldehyde3-phosphate <-> NADH + 1,3-Bisphospho-D-glycerate  (cytosol)

16. ATP:3-phospho-D-glycerate 1-phosphotransferase (rxn01100), EC 2.7.2.3
   ADP + 1,3-Bisphospho-D-glycerate -> ATP + H+ + 3-Phosphoglycerate  (cytosol)

17. 2-Phospho-D-glycerate 2,3-phosphomutase (rxn01106), EC 5.4.2.1, 5.4.2.4
   2-Phospho-D-glycerate <-> 3-Phosphoglycerate  (cytosol)

18. alpha-D-Glucose 1-epimerase (rxn01171), EC 5.1.3.3
   D-Glucose <-> beta-D-Glucose  (cytosol)

19. ATP:D-glucose 6-phosphotransferase (rxn01169), EC 2.7.1.1, 2.7.1.2
   ATP + beta-D-Glucose -> ADP + beta-D-Glucose 6-phosphate  (cytosol)

20. Arbutin 6-phosphate glucohydrolase (rxn03481), EC 3.2.1.86
   H2O + Arbutin-6P -> Quinol + beta-D-Glucose 6-phosphate  (cytosol)

21. Salicin 6-phosphate glucohydrolase (rxn03482), EC 3.2.1.86
   H2O + Salicin-6P -> beta-D-Glucose 6-phosphate + Saligenin  (cytosol)

22. Protein-N(pai)-phosphohistidine:sugar N(pai)-phosphotransferase (rxn06231), EC 2.7.1.69
   D-Glucose + H+ + Protein N-pros-phosphohistidine -> D-glucose-6-phosphate + Protein histidine  (cytosol)